Lactobacillus pontis DSM 8475 (Tjmoutinho/Lactobacillus): Cysteine and methionine metabolism
Organism: Limosilactobacillus pontis DSM 8475
9 reactions and 11 genes.
The model file names no subsystems; reactions are grouped by the subsystem or pathway that their identifiers have in BiGG, VMH, KEGG or MetaCyc, so a group may be only a fragment of its pathway.

1. Methylthioadenosine methylthioribohydrolase, EC 3.2.2.16, 3.2.2.9
   H2O + 5-Methylthioadenosine <-> Adenine + 5-Methylthio-D-ribose  (cytosol)
   Genes: 1423794_._3_._peg_._755 and 1423794_._3_._peg_._755

2. S-Adenosyl-L-homocysteine homocysteinylribohydrolase, EC 3.2.2.9
   H2O + S-Adenosyl-homocysteine <-> Adenine + S-Ribosylhomocysteine  (cytosol)
   Genes: 1423794_._3_._peg_._755 and 1423794_._3_._peg_._755

3. ATP:L-methionine S-adenosyltransferase, EC 2.5.1.6
   H2O + ATP + L-Methionine -> Phosphate + PPi + S-Adenosyl-L-methionine + H+  (cytosol)
   Genes: 1423794_._3_._peg_._1536

4. 3-Mercaptolactate:NAD+ oxidoreductase, EC 1.1.1.27
   NAD + 3-Mercaptolactate <-> NADH + H+ + Mercaptopyruvate  (cytosol)
   Genes: 1423794_._3_._peg_._1437 or 1423794_._3_._peg_._1540 or 1423794_._3_._peg_._396 or 1423794_._3_._peg_._846 or 1423794_._3_._peg_._959

5. S-Adenosyl-L-homocysteine hydrolase, EC 3.3.1.1
   H2O + S-Adenosyl-homocysteine <-> Homocysteine + Adenosine  (cytosol)
   Genes: 1423794_._3_._peg_._1172

6. Succinyl-CoA:L-homoserine O-succinyltransferase, EC 2.3.1.46
   Succinyl-CoA + L-Homoserine -> CoA + O-Succinyl-L-homoserine  (cytosol)
   Genes: 1423794_._3_._peg_._225

7. 5-Methyltetrahydrofolate:L-homocysteine S-methyltransferase, EC 2.1.1.13
   L-Methionine + Tetrahydrofolate -> Homocysteine + 5-Methyltetrahydrofolate  (cytosol)

8. O3-acetyl-L-serine:hydrogen-sulfide 2-amino-2-carboxyethyltransferase, EC 2.5.1.47, 2.5.1.65
   H2S + O-Acetyl-L-serine -> Acetate + L-Cysteine  (cytosol)
   Genes: 1423794_._3_._peg_._226

9. L-Cysteine hydrogen-sulfide-lyase (deaminating; pyruvate-forming), EC 4.1.99.1, 4.4.1.1, 4.4.1.28
   H2O + L-Cysteine -> NH3 + Pyruvate + H+ + H2S  (cytosol)
   Genes: 1423794_._3_._peg_._1113